Path2Models BMID000000140586: Isoquinoline alkaloid biosynthesis
Organism: Haemophilus ducreyi (strain 35000HP / ATCC 700724)
2 reactions and 2 genes.
The model assigns no subsystems; reactions are grouped by the KEGG pathway of their KEGG reaction, so a group may be only a fragment of its pathway. Arrows are two-way because the pipeline did not curate directions.

reaction | equation | compartment | EC | gene rule | PMID
L-tyrosine:2-oxoglutarate aminotransferase | 2-oxoglutarate + L-tyrosine zwitterion <-> 3-(4-hydroxyphenyl)pyruvate + L-glutamate | intracellular | 2.6.1.1, 2.6.1.5, 2.6.1.57, 2.6.1.9 | HD1419 or MetaCyc_GH5F_1283_MONOMER | -
L-Tyrosine:oxygen oxidoreductase (deaminating) | H(+) + H2O + dioxygen + L-tyrosine zwitterion <-> H(+) + NH4(+) + 3-(4-hydroxyphenyl)pyruvate + hydrogen peroxide | intracellular | 1.4.3.2 | HD1419 | -

Genes: HD1419, MetaCyc_GH5F_1283_MONOMER